One subsystem of KBase model GCF_001420915.1, a genome-scale metabolic model of Agarivorans gilvus: 17 reactions and 4 genes.
The model file names no subsystems; reactions are grouped by the subsystem or pathway that their identifiers have in BiGG, VMH, KEGG or MetaCyc, so a group may be only a fragment of its pathway.

- NAD + (S)-3-Hydroxyhexadecanoyl-CoA <-> NADH + H+ + 3-Oxopalmitoyl-CoA in the cytosol. (S)-3-Hydroxyhexadecanoyl-CoA:NAD+ oxidoreductase (EC 1.1.1.211, 1.1.1.35), encoded by AR383_RS04500 and AR383_RS12910.
- Acetyl-CoA + Myristoyl-CoA <-> CoA + 3-Oxopalmitoyl-CoA in the cytosol. myristoyl-CoA:acetylCoA C-myristoyltransferase (EC 2.3.1.155, 2.3.1.16), encoded by AR383_RS04505 and AR383_RS12905.
- Acetyl-CoA + Hexanoyl-CoA <-> CoA + 3-Oxooctanoyl-CoA in the cytosol. Hexanoyl-CoA:acetyl-CoA C-acyltransferase (EC 2.3.1.16), encoded by AR383_RS04505 and AR383_RS12905.
- NAD + (S)-Hydroxyoctanoyl-CoA <-> NADH + H+ + 3-Oxooctanoyl-CoA in the cytosol. (S)-Hydroxyoctanoyl-CoA:NAD+ oxidoreductase (EC 1.1.1.211, 1.1.1.35), encoded by AR383_RS04500 and AR383_RS12910.
- (S)-Hydroxydecanoyl-CoA <-> H2O + (2E)-Decenoyl-CoA in the cytosol. (S)-Hydroxydecanoyl-CoA hydro-lyase (EC 4.2.1.17, 4.2.1.74), encoded by AR383_RS04500 and AR383_RS12910.
- (S)-3-Hydroxydodecanoyl-CoA <-> H2O + (2E)-Dodecenoyl-CoA in the cytosol. (S)-3-Hydroxydodecanoyl-CoA hydro-lyase (EC 4.2.1.17, 4.2.1.74), encoded by AR383_RS04500 and AR383_RS12910.
- NAD + (S)-3-Hydroxytetradecanoyl-CoA <-> NADH + H+ + 3-Oxotetradecanoyl-CoA in the cytosol. (S)-3-Hydroxytetradecanoyl-CoA:NAD+ oxidoreductase (EC 1.1.1.211, 1.1.1.35), encoded by AR383_RS04500 and AR383_RS12910.
- Acetyl-CoA + Lauroyl-CoA <-> CoA + 3-Oxotetradecanoyl-CoA in the cytosol. Lauroyl-CoA:acetyl-CoA C-acyltransferase (EC 2.3.1.16), encoded by AR383_RS04505 and AR383_RS12905.
- (S)-3-Hydroxyhexadecanoyl-CoA <-> H2O + (2E)-Hexadecenoyl-CoA in the cytosol. (S)-3-Hydroxyhexadecanoyl-CoA hydro-lyase (EC 4.2.1.17, 4.2.1.74), encoded by AR383_RS04500 and AR383_RS12910.
- NAD + (S)-Hydroxydecanoyl-CoA <-> NADH + H+ + 3-Oxodecanoyl-CoA in the cytosol. (S)-Hydroxydecanoyl-CoA:NAD+ oxidoreductase (EC 1.1.1.211, 1.1.1.35), encoded by AR383_RS04500 and AR383_RS12910.
- Acetyl-CoA + Octanoyl-CoA <-> CoA + 3-Oxodecanoyl-CoA in the cytosol. Octanoyl-CoA:acetyl-CoA C-acyltransferase (EC 2.3.1.16), encoded by AR383_RS04505 and AR383_RS12905.
- (S)-Hydroxyoctanoyl-CoA <-> H2O + (2E)-Octenoyl-CoA in the cytosol. (S)-Hydroxyoctanoyl-CoA hydro-lyase (EC 4.2.1.17, 4.2.1.74), encoded by AR383_RS04500 and AR383_RS12910.
- Acetyl-CoA + Decanoyl-CoA <-> CoA + 3-Oxododecanoyl-CoA in the cytosol. Decanoyl-CoA:acetyl-CoA C-acyltransferase (EC 2.3.1.16), encoded by AR383_RS04505 and AR383_RS12905.
- NAD + (S)-3-Hydroxydodecanoyl-CoA <-> NADH + H+ + 3-Oxododecanoyl-CoA in the cytosol. (S)-3-Hydroxydodecanoyl-CoA:NAD+ oxidoreductase (EC 1.1.1.211, 1.1.1.35), encoded by AR383_RS04500 and AR383_RS12910.
- NAD + (S)-Hydroxyhexanoyl-CoA <-> NADH + H+ + 3-Oxohexanoyl-CoA in the cytosol. (S)-Hydroxyhexanoyl-CoA:NAD+ oxidoreductase (EC 1.1.1.211, 1.1.1.35), encoded by AR383_RS04500 and AR383_RS12910.
- Acetyl-CoA + Butyryl-CoA <-> CoA + 3-Oxohexanoyl-CoA in the cytosol. butanoyl-CoA:acetyl-CoA C-butanoyltransferase (EC 2.3.1.16, 2.3.1.9), encoded by (AR383_RS04505 and AR383_RS12905) or (AR383_RS04505 and AR383_RS12905).
- (S)-3-Hydroxytetradecanoyl-CoA <-> H2O + (2E)-Tetradecenoyl-CoA in the cytosol. (S)-3-Hydroxytetradecanoyl-CoA hydro-lyase (EC 4.2.1.17, 4.2.1.74), encoded by AR383_RS04500 and AR383_RS12910.

Genes: AR383_RS04500, AR383_RS12910, AR383_RS04505, AR383_RS12905

Subsystem: Fatty acid elongation